Steroid degradation in Acidothermus cellulolyticus (strain ATCC 43068 / 11B)
Subsystem of Path2Models BMID000000141037, a genome-scale metabolic model of Acidothermus cellulolyticus (strain ATCC 43068 / 11B). It holds 6 reactions and 1 gene.
The model assigns no subsystems; reactions are grouped by the KEGG pathway of their KEGG reaction, so a group may be only a fragment of its pathway. Arrows are two-way because the pipeline did not curate directions.

reaction | equation | compartment | EC | gene rule | PMID
MNXR61251_i: 4,5:9,10-diseco-3-hydroxy-5,9,17-trioxoandrosta-1(10),2-diene-4-oate hydrolase ( (2Z,4Z)-2-hydroxyhexa-2,4-dienoate-forming) | H2O + 3-Hydroxy-5,9,17-trioxo-4,5:9,10-disecoandrosta-1(10),2-dien-4-oate <=> H(+) + 2-Hydroxy-cis-hex-2,4-dienoate + 9,17-dioxo-1,2,3,4,10,19-hexanorandrostan-5-oate | intracellular | 3.7.1.17 | - | -
MNXR56775_i: 3,4-Dihydroxy-9,10-secoandrosta-1,3,5(10)-triene-9,17-dione:oxygen 4,5-oxidoreductase (decyclizing) | H(+) + 3-Hydroxy-5,9,17-trioxo-4,5:9,10-disecoandrosta-1(10),2-dien-4-oate <=> 3,4-dihydroxy-9,10-secoandrosta-1,3,5(10)-triene-9,17-dione + dioxygen | intracellular | 1.13.11.25 | - | -
MNXR61233_i: 3-hydroxy-9,10-secoandrosta-1,3,5(10)-triene-9,17-dione,FMNH2:oxygen oxidoreductase | H(+) + H2O + 3,4-dihydroxy-9,10-secoandrosta-1,3,5(10)-triene-9,17-dione + flavin mononucleotide <=> FMNH2 + dioxygen + 3-hydroxy-9,10-secoandrosta-1,3,5(10)-triene-9,17-dione | intracellular | 1.14.14.12 | - | -
MNXR19078_i: R09885 | 3-hydroxy-9,10-secoandrosta-1,3,5(10)-triene-9,17-dione <=> 9alpha-hydroxyandrosta-1,4-diene-3,17-dione | intracellular | - | - | -
MNXR19062_i: androsta-1,4-diene-3,17-dione,NADH:oxygen oxidoreductase (9alpha-hydroxylating) | H2O + 9alpha-hydroxyandrosta-1,4-diene-3,17-dione + NAD(+) <=> H(+) + NADH(2-) + androsta-1,4-diene-3,17-dione + dioxygen | intracellular | 1.14.13.142 | MetaCyc_GIXW_1473_MONOMER | -
MNXR58216_i: androstenedione:acceptor Delta1-oxidoreductase | androstenedione + an oxidized electron acceptor <=> AH2 + androsta-1,4-diene-3,17-dione | intracellular | 1.3.99.4 | - | -